AGORA 1.03 Bifidobacterium mongoliense DSM 21395: beta-Alanine metabolism
Organism: Bifidobacterium mongoliense DSM 21395
3 reactions and 2 genes.

1. Aminobutyraldehyde Dehydrogenase, EC 1.2.1.-, 1.2.1.19, 1.2.1.3
   4-Aminobutanal + Water + Nicotinamide adenine dinucleotide => 4-Aminobutanoate + 2 proton + Nicotinamide adenine dinucleotide - reduced  (cytosol)
   Genes: g.239961.CDS.1447 or g.239961.CDS.660

2. 4-Aminobutyraldehyde:nad[c]+ oxidoreductase
   4-Aminobutanal + Water + Nicotinamide adenine dinucleotide phosphate <=> 4-Aminobutanoate + 2 proton + Nicotinamide adenine dinucleotide phosphate - reduced  (cytosol)
   Genes: g.239961.CDS.1447

3. Beta-Aminopropion Aldehyde:NAD+ Oxidoreductase
   beta-Aminopropion aldehyde + Water + Nicotinamide adenine dinucleotide => beta-alanine + 2 proton + Nicotinamide adenine dinucleotide - reduced  (cytosol)
   Genes: g.239961.CDS.1447